SRR9275430.asm1 (Gibbons-Lab/2021_microbiome_course_data): Cofactor and Prosthetic Group Biosynthesis
Organism: an organism or community that the file does not name
102 reactions and 69 genes.
The model file names no subsystems; reactions are grouped by the subsystem or pathway that their identifiers have in BiGG, VMH, KEGG or MetaCyc, so a group may be only a fragment of its pathway.

- Chorismate + L-Glutamine -> 4-amino-4-deoxychorismate + L-Glutamate in the cytosol. 4-amino-4-deoxychorismate synthase (EC 2.6.1.85), encoded by k141_4_15 or k141_9_20 or (k141_4_15 and k141_9_20).
- 4-amino-4-deoxychorismate -> 4-Aminobenzoate + H+ + Pyruvate in the cytosol. 4-aminobenzoate synthase (EC 4.1.3.38), encoded by k141_9_20.
- 4-Aminobenzoate + 6-hydroxymethyl-dihydropterin pyrophosphate -> Dihydropteroate + Diphosphate in the cytosol. Dihydropteroate synthase (EC 2.5.1.15), encoded by k141_60_3.
- ATP + Dihydropteroate + L-Glutamate -> ADP + 7,8-Dihydrofolate + H+ + Phosphate in the cytosol. Dihydrofolate synthase (EC 6.3.2.12, 6.3.2.17), encoded by k141_51_71.
- 7,8-Dihydrofolate + H+ + NADPH <-> NADP+ + 5,6,7,8-Tetrahydrofolate in the cytosol. Dihydrofolate reductase (EC 1.5.1.3), encoded by k141_23_18 or k141_23_19 or k141_60_3.
- Glyceraldehyde 3-phosphate + H+ + Pyruvate -> CO2 + 1-deoxy-D-xylulose 5-phosphate in the cytosol. 1-deoxy-D-xylulose 5-phosphate synthase (EC 2.2.1.7), encoded by k141_62_139.
- 1-deoxy-D-xylulose 5-phosphate + H+ + NADPH -> 2-C-methyl-D-erythritol 4-phosphate + NADP+ in the cytosol. 1-deoxy-D-xylulose reductoisomerase (EC 1.1.1.267), encoded by k141_12_33.
- 2-C-methyl-D-erythritol 4-phosphate + CTP + H+ -> 4-(cytidine 5'-diphospho)-2-C-methyl-D-erythritol + Diphosphate in the cytosol. 2-C-methyl-D-erythritol 4-phosphate cytidylyltransferase (EC 2.7.7.60), encoded by k141_63_92.
- 4-(cytidine 5'-diphospho)-2-C-methyl-D-erythritol + ATP -> 2-phospho-4-(cytidine 5'-diphospho)-2-C-methyl-D-erythritol + ADP + H+ in the cytosol. 4-(cytidine 5'-diphospho)-2-C-methyl-D-erythritol kinase (EC 2.7.1.148), encoded by k141_70_17.
- 2-phospho-4-(cytidine 5'-diphospho)-2-C-methyl-D-erythritol -> 2-C-methyl-D-erythritol 2,4-cyclodiphosphate + CMP in the cytosol. 2-C-methyl-D-erythritol 2,4-cyclodiphosphate synthase (EC 4.6.1.12), encoded by k141_62_2.
- 2-C-methyl-D-erythritol 2,4-cyclodiphosphate + NADH -> 1-hydroxy-2-methyl-2-(E)-butenyl 4-diphosphate + H2O + NAD+ in the cytosol. 2C-methyl-D-erythritol 2,4 cyclodiphosphate dehydratase, encoded by k141_12_32.
- 1-hydroxy-2-methyl-2-(E)-butenyl 4-diphosphate + H+ + NADH -> Dimethylallyl diphosphate + H2O + NAD+ in the cytosol. 1-hydroxy-2-methyl-2-(E)-butenyl 4-diphosphate reductase (dmpp) (EC 1.17.1.2), encoded by k141_2_6 or k141_51_79.
- Dimethylallyl diphosphate + Isopentenyl diphosphate -> Geranyl diphosphate + Diphosphate in the cytosol. Dimethylallyltranstransferase (EC 2.5.1.1), encoded by k141_15_34.
- Geranyl diphosphate + Isopentenyl diphosphate -> Farnesyl diphosphate + Diphosphate in the cytosol. Geranyltranstransferase (EC 2.5.1.10), encoded by k141_12_29 or k141_15_34.
- Farnesyl diphosphate + 5 Isopentenyl diphosphate -> All-trans-Octaprenyl diphosphate + 5 Diphosphate in the cytosol. Octaprenyl pyrophosphate synthase (EC 2.5.1.90), encoded by k141_15_34.
- 1,4-Dihydroxy-2-naphthoate + All-trans-Octaprenyl diphosphate -> 2-Demethylmenaquinone 8 + CO2 + H+ + Diphosphate in the cytosol. 1,4-dihydroxy-2-naphthoate octaprenyltransferase, encoded by k141_23_30.
- 2-Demethylmenaquinone 8 + S-Adenosyl-L-methionine -> S-Adenosyl-L-homocysteine + H+ + Menaquinone 8 in the cytosol. S-adenosylmethione:2-demethylmenaquinone methyltransferase, no gene assigned.
- L-Aspartate + Menaquinone 8 -> H+ + Iminoaspartate + Menaquinol 8 in the cytosol. L-aspartate oxidase, encoded by k141_51_94.
- Dihydroxyacetone phosphate + Iminoaspartate -> 2 H2O + Phosphate + Quinolinate in the cytosol. Quinolinate synthase (EC 2.5.1.72), encoded by k141_51_93.
- 2 H+ + 5-Phospho-alpha-D-ribose 1-diphosphate + Quinolinate -> CO2 + Nicotinate D-ribonucleotide + Diphosphate in the cytosol. Nicotinate-nucleotide diphosphorylase (carboxylating) (EC 2.4.2.19), encoded by k141_51_95.
- 1,4-Dihydroxy-2-naphthoate + H+ + All-trans-Octaprenyl diphosphate -> 2-Demethylmenaquinol 8 + CO2 + Diphosphate in the cytosol. 1,4-dihydroxy-2-naphthoate octaprenyltransferase (EC 2.5.1.74), encoded by k141_23_30.
- 4-Hydroxybenzoate + All-trans-Octaprenyl diphosphate -> 3-Octaprenyl-4-hydroxybenzoate + Diphosphate in the cytosol. Hydroxybenzoate octaprenyltransferase (EC 2.5.1.39), no gene assigned.
- 3-Octaprenyl-4-hydroxybenzoate + H+ -> 2-Octaprenylphenol + CO2 in the cytosol. Octaprenyl-hydroxybenzoate decarboxylase (EC 4.1.1.98), no gene assigned.
- 2-Octaprenylphenol + 0.5 O2 -> 2-Octaprenyl-6-hydroxyphenol in the cytosol. 2-Octaprenylphenol hydroxylase, encoded by k141_50_103.
- Farnesyl diphosphate + 8 Isopentenyl diphosphate + H+ -> 8 Diphosphate + Undecaprenyl diphosphate in the cytosol. Undecaprenyl diphosphate synthase (EC 2.5.1.31), encoded by k141_12_29.
- 1-hydroxy-2-methyl-2-(E)-butenyl 4-diphosphate + H+ + NADH -> H2O + Isopentenyl diphosphate + NAD+ in the cytosol. 1-hydroxy-2-methyl-2-(E)-butenyl 4-diphosphate reductase (ipdp) (EC 1.17.1.2), encoded by k141_2_6 or k141_51_79.
- ATP + L-Cysteine + 1-deoxy-D-xylulose 5-phosphate + L-Tyrosine -> 4-Hydroxy-benzyl alcohol + 4-Methyl-5-(2-phosphoethyl)-thiazole + L-Alanine + AMP + CO2 + H2O + H+ + Diphosphate in the cytosol. Thiazole phosphate synthesis, encoded by k141_51_96 or k141_62_61 or k141_62_62 or (k141_51_96 and k141_62_61) or (k141_51_96 and k141_62_62) or (k141_62_61 and k141_62_62) or (k141_51_96 and k141_62_61 and k141_62_62).
- 2-Methyl-4-amino-5-hydroxymethylpyrimidine diphosphate + 4-Methyl-5-(2-phosphoethyl)-thiazole + H+ -> Diphosphate + Thiamin monophosphate in the cytosol. Thiamine-phosphate diphosphorylase (EC 2.5.1.3), encoded by k141_12_16 or k141_12_18.
- ATP + Thiamin monophosphate -> ADP + Thiamine diphosphate in the cytosol. Thiamine-phosphate kinase (EC 2.7.4.16), no gene assigned.
- H2O + Thiamine diphosphate -> H+ + Phosphate + Thiamin monophosphate in the cytosol. Thiamin pyrophosphatase (EC 3.6.1.-, 3.6.1.15), encoded by k141_63_51.
- L-Alanine + Pyridoxal 5'-phosphate -> Pyridoxamine 5'-phosphate + Pyruvate in the cytosol. Alanine transaminase, encoded by k141_62_37.
- H2O + Pyridoxamine 5'-phosphate -> Phosphate + Pyridoxamine in the cytosol. Hypothetical enyme (EC 3.1.3.74), no gene assigned.
- ATP + Pyridoxamine -> ADP + H+ + Pyridoxamine 5'-phosphate in the cytosol. Pyridoxamine kinase (EC 2.7.1.35), encoded by k141_49_32.
- ATP + L-Glutamate + TRNA (Glu) -> AMP + L-Glutamyl-tRNA(Glu) + Diphosphate in the cytosol. Glutamyl-tRNA synthetase (EC 6.1.1.17, 6.1.1.24), encoded by k141_50_71.
- L-Glutamyl-tRNA(Glu) + H+ + NADPH -> L-Glutamate 1-semialdehyde + NADP+ + TRNA (Glu) in the cytosol. Glutamyl-tRNA reductase (EC 1.2.1.70), no gene assigned.
- L-Glutamate 1-semialdehyde <-> 5-Amino-4-oxopentanoate in the cytosol. Glutamate-1-semialdehyde aminotransferase (EC 5.4.3.8), encoded by k141_58_27.
- 2 5-Amino-4-oxopentanoate -> 2 H2O + H+ + Porphobilinogen in the cytosol. Porphobilinogen synthase (EC 4.2.1.24), no gene assigned.
- Glyceraldehyde 3-phosphate + L-Glutamine + D-Ribulose 5-phosphate <-> L-Glutamate + 3 H2O + H+ + Phosphate + Pyridoxal 5'-phosphate in the cytosol. Pyridoxal 5-phosphate synthase (EC 4.3.3.6), encoded by k141_62_152 or (k141_62_151 and k141_62_152).
- D-Alanine + Pyridoxal 5'-phosphate -> Pyridoxamine 5'-phosphate + Pyruvate in the cytosol. D-alanine transaminase, encoded by k141_62_37.
- 5-amino-1-(5-phospho-D-ribosyl)imidazole + H2O + NAD+ -> 4-Amino-2-methyl-5-phosphomethylpyrimidine + 2 Formate + 3 H+ + NADH in the cytosol. 4-amino-2-methyl-5-phosphomethylpyrimidine synthetase, encoded by k141_12_16.
- 4-Amino-2-methyl-5-phosphomethylpyrimidine + ATP -> 2-Methyl-4-amino-5-hydroxymethylpyrimidine diphosphate + ADP in the cytosol. Phosphomethylpyrimidine kinase (EC 2.7.4.7), encoded by k141_12_18 or k141_49_32.
- 5-Amino-6-(5'-phosphoribosylamino)uracil + H+ + NADPH -> 5-Amino-6-(5'-phosphoribitylamino)uracil + NADP+ in the cytosol. 5-amino-6-(5-phosphoribosylamino)uracil reductase (EC 1.1.1.193), encoded by k141_73_6.
- 5-Amino-6-(5'-phosphoribitylamino)uracil + H2O -> 4-(1-D-Ribitylamino)-5-aminouracil + Phosphate in the cytosol. Pyrimidine phosphatase (EC 3.1.3.-, 3.1.3.104), no gene assigned.
- 4-(1-D-Ribitylamino)-5-aminouracil + 3,4-dihydroxy-2-butanone 4-phosphate -> 6,7-Dimethyl-8-(1-D-ribityl)lumazine + 2 H2O + Phosphate in the cytosol. Riboflavin synthase (EC 2.5.1.78, 2.5.1.9), no gene assigned.
- 2 6,7-Dimethyl-8-(1-D-ribityl)lumazine -> 4-(1-D-Ribitylamino)-5-aminouracil + Riboflavin C17H20N4O6 in the cytosol. Riboflavin synthase (EC 2.5.1.9), no gene assigned.
- ATP + Riboflavin C17H20N4O6 -> ADP + FMN C17H19N4O9P + H+ in the cytosol. Riboflavin kinase (EC 2.7.1.26), encoded by k141_23_63.
- ATP + FMN C17H19N4O9P + H+ -> FAD + Diphosphate in the cytosol. FMN adenylyltransferase (EC 2.7.7.2), encoded by k141_23_63.
- L-Aspartate + Ubiquinone-8 -> H+ + Iminoaspartate + Ubiquinol-8 in the cytosol. L-aspartate oxidase, encoded by k141_51_94.
- L-Aspartate + Fumarate -> H+ + Iminoaspartate + Succinate in the cytosol. L-aspartate oxidase (EC 1.5.99), encoded by k141_51_94.
- L-Aspartate + O2 -> Hydrogen peroxide + H+ + Iminoaspartate in the cytosol. L-aspartate oxidase (EC 1.4.3.16), encoded by k141_51_94.
- D-Ribulose 5-phosphate -> 3,4-dihydroxy-2-butanone 4-phosphate + Formate in the cytosol. 3,4-Dihydroxy-2-butanone-4-phosphate synthase (EC 4.1.99.12), no gene assigned.
- ATP + 1-deoxy-D-xylulose -> ADP + 1-deoxy-D-xylulose 5-phosphate + H+ in the cytosol. 1-Deoxy-D-xylulose kinase (EC 2.7.1), encoded by k141_60_37.
- D-Erythrose 4-phosphate + H2O + NAD+ <-> 4-Phospho-D-erythronate + 2 H+ + NADH in the cytosol. Erythrose 4-phosphate dehydrogenase (EC 1.2.1.72), encoded by k141_51_81.
- 4-Phospho-D-erythronate + NAD+ <-> H+ + NADH + 2-Oxo-3-hydroxy-4-phosphobutanoate in the cytosol. Erythronate 4-phosphate (4per) dehydrogenase (EC 1.1.1.290), encoded by k141_51_22.
- Reduced ferredoxin + H+ + NADP+ -> Oxidized ferredoxin + NADPH in the cytosol. R01195, encoded by k141_71_14.
- ATP + GDP -> AMP + H+ + Guanosine 3',5'-bis(diphosphate) in the cytosol. GDP diphosphokinase (EC 2.7.6.5), encoded by k141_15_20 or k141_15_54.
- H2O + Guanosine 3',5'-bis(diphosphate) -> GDP + Diphosphate in the cytosol. Guanosine-3',5'-bis(diphosphate) 3'-diphosphatase (EC 3.1.7.2), encoded by k141_15_20 or k141_15_54.
- Oxidized glutathione + H+ + NADPH <-> 2 Reduced glutathione + NADP+ in the cytosol. Glutathione oxidoreductase (EC 1.8.1.7), encoded by k141_23_56.
- Reduced glutathione + H2O -> Cys Gly + L-Glutamate in the periplasm. Glutathione hydralase (periplasmic) (EC 3.4.19.13), no gene assigned.
- GTP + H2O -> 2-Amino-4-hydroxy-6-(erythro-1,2,3-trihydroxypropyl)dihydropteridine triphosphate + Formate + H+ in the cytosol. GTP cyclohydrolase I (EC 3.5.4.16), encoded by k141_60_2.
- 2-Amino-4-hydroxy-6-(erythro-1,2,3-trihydroxypropyl)dihydropteridine triphosphate + H2O -> Dihydroneopterin monophosphate + H+ + Diphosphate in the cytosol. Dihydroneopterin triphosphate pyrophosphatase (EC 3.6.1.67), encoded by k141_59_1 or k141_62_160 or k141_63_183.
- Dihydroneopterin monophosphate + H2O -> Dihydroneopterin + Phosphate in the cytosol. Dihydroneopterin monophosphate dephosphorylase (EC 3.6.1.-), encoded by k141_59_1 or k141_62_160 or k141_63_183.
- Dihydroneopterin <-> 6-hydroxymethyl dihydropterin + Glycolaldehyde in the cytosol. Dihydroneopterin aldolase reversible (EC 4.1.2.25), encoded by k141_60_4.
- 6-hydroxymethyl dihydropterin + ATP -> 6-hydroxymethyl-dihydropterin pyrophosphate + AMP + H+ in the cytosol. 6-hydroxymethyl-dihydropterin pyrophosphokinase (EC 2.7.6.3), encoded by k141_60_4.
- ATP + GTP -> AMP + Guanosine 3'-diphosphate 5'-triphosphate + H+ in the cytosol. GTP diphosphokinase (EC 2.7.6.5), encoded by k141_15_20 or k141_15_54.
- Guanosine 3'-diphosphate 5'-triphosphate + H2O -> GTP + Diphosphate in the cytosol. Guanosine 3'-diphosphate 5'-triphosphate 3'-diphosphatase (EC 3.1.7.2), encoded by k141_15_20.
- Guanosine 3'-diphosphate 5'-triphosphate + H2O -> H+ + Phosphate + Guanosine 3',5'-bis(diphosphate) in the cytosol. Guanosine-5'-triphosphate,3'-diphosphate diphosphatase (EC 3.6.1.11, 3.6.1.40), encoded by k141_27_19 or k141_62_24.
- 4-Methyl-5-(2-hydroxyethyl)-thiazole + ATP -> 4-Methyl-5-(2-phosphoethyl)-thiazole + ADP + H+ in the cytosol. Hydroxyethylthiazole kinase (EC 2.7.1.50), encoded by k141_12_15.
- 4-Amino-5-hydroxymethyl-2-methylpyrimidine + ATP -> 4-Amino-2-methyl-5-phosphomethylpyrimidine + ADP + H+ in the cytosol. Hydroxymethylpyrimidine kinase (ATP) (EC 2.7.1.49), encoded by k141_12_18.
- Chorismate <-> Isochorismate in the cytosol. Isochorismate synthase (EC 5.4.4.2), no gene assigned.
- Lipoyl-AMP -> AMP + Lipoate (protein bound) in the cytosol. Lipoyl-adenylate protein ligase, encoded by k141_69_49.
- ATP + L-Threonine -> ADP + H+ + L-Threonine O-3-phosphate in the cytosol. L threonine kinase (EC 2.7.1.177), encoded by k141_36_9 or k141_9_19.
- H2O + NAD+ -> AMP + 2 H+ + NMN in the cytosol. NAD diphosphatase (EC 3.6.1.22, 3.6.1.9), encoded by k141_12_79 or k141_69_54.
- ATP + H+ + NMN -> NAD+ + Diphosphate in the cytosol. Nicotinamide-nucleotide adenylyltransferase (EC 2.7.7.1, 2.7.7.18), encoded by k141_62_34.
- ATP + NAD+ -> ADP + H+ + NADP+ in the cytosol. NAD kinase (EC 2.7.1.23), encoded by k141_62_49.
- H2O + NAD+ -> ADPribose + H+ + Nicotinamide in the cytosol. NAD nucleosidase (EC 3.2.2.5, 3.2.2.6, 3.5.1.-), no gene assigned.
- ATP + Deamino-NAD+ + Ammonium -> AMP + H+ + NAD+ + Diphosphate in the cytosol. NAD synthase (nh3) (EC 6.3.1.5, 6.3.5.1), encoded by k141_49_12.
- ATP + H2O + Nicotinate + 5-Phospho-alpha-D-ribose 1-diphosphate -> ADP + Nicotinate D-ribonucleotide + Phosphate + Diphosphate in the cytosol. Nicotinic acid mononucleotide pyrophosphorylase (EC 6.3.4.21), encoded by k141_63_53.
- Dihydroxyacetone phosphate + L-Glutamine + D-Ribulose 5-phosphate -> L-Glutamate + 3 H2O + H+ + Phosphate + Pyridoxal 5'-phosphate in the cytosol. PDBL_3, encoded by k141_62_151 and k141_62_152.
- Dihydroxyacetone phosphate + L-Glutamine + Alpha-D-Ribose 5-phosphate -> L-Glutamate + 3 H2O + H+ + Phosphate + Pyridoxal 5'-phosphate in the cytosol. PDBL_4, encoded by k141_62_151 and k141_62_152.
- N-((R)-4-Phosphopantothenoyl)-L-cysteine + H+ -> CO2 + Pantetheine 4'-phosphate in the cytosol. Phosphopantothenoylcysteine decarboxylase (EC 4.1.1.36), no gene assigned.
- ATP + H+ + Pantetheine 4'-phosphate -> Dephospho-CoA + Diphosphate in the cytosol. Pantetheine-phosphate adenylyltransferase (EC 2.7.7.3), encoded by k141_63_58.
- ATP + Dephospho-CoA -> ADP + CoA + H+ in the cytosol. Dephospho-CoA kinase (EC 2.7.1.24), encoded by k141_2_7.
- ATP + Pyridoxine -> ADP + H+ + Pyridoxine 5'-phosphate in the cytosol. Pyridoxine kinase (EC 2.7.1.35), encoded by k141_49_32.
- NAD+ + Pyridoxine 5'-phosphate -> H+ + NADH + Pyridoxal 5'-phosphate in the cytosol. Pyridoxine 5'-phosphate oxidase (anaerboic, no gene assigned.
- 2-Succinyl-6-hydroxy-2,4-cyclohexadiene-1-carboxylate -> H2O + O-Succinylbenzoate in the cytosol. O-succinylbenzoate-CoA synthase (EC 4.2.1.113), no gene assigned.
- ATP + CoA + O-Succinylbenzoate -> AMP + Diphosphate + O-Succinylbenzoyl-CoA in the cytosol. O-succinylbenzoate-CoA ligase (EC 6.2.1.26), encoded by k141_49_113.
- O-Succinylbenzoyl-CoA -> CoA + 1,4-Dihydroxy-2-naphthoate in the cytosol. Naphthoate synthase (EC 4.1.3.36), no gene assigned.
- S-Adenosyl-L-methionine + NADPH + L-Tyrosine -> P-Cresol + 5'-Deoxyadenosine + Dehydroglycine + H+ + L-Methionine + NADP+ in the cytosol. Tyrosine lyase (EC 4.1.99.19), encoded by k141_62_62.
- 5'-Deoxyadenosine + H2O -> 5'-deoxyribose + Adenine in the cytosol. 5'-deoxyadenosine nuclosidase, encoded by k141_63_86.
- Hydroxymethylbilane -> H2O + Uroporphyrinogen III in the cytosol. Uroporphyrinogen-III synthase (EC 4.2.1.75), no gene assigned.
- 4 H+ + Uroporphyrinogen III -> 4 CO2 + Coproporphyrinogen III in the cytosol. Uroporphyrinogen decarboxylase (uroporphyrinogen III) (EC 4.1.1.37), no gene assigned.
- Coproporphyrinogen III + 2 H+ + O2 -> 2 CO2 + 2 H2O + Protoporphyrinogen IX in the cytosol. Coproporphyrinogen oxidase (O2 required) (EC 1.3.3.3), encoded by k141_49_124.
- 1.5 O2 + Protoporphyrinogen IX -> 3 H2O + Protoporphyrin in the cytosol. Protoporphyrinogen oxidase (aerobic) (EC 1.3.3.4), no gene assigned.
- Fe2+ + Protoporphyrin -> 2 H+ + Protoheme in the cytosol. Ferrochelatase (EC 4.99.1.1), no gene assigned.
- 2 S-Adenosyl-L-methionine + Coproporphyrinogen III -> 2 CO2 + 2 5'-Deoxyadenosine + 2 L-Methionine + Protoporphyrinogen IX in the cytosol. Oxygen Independent coproporphyrinogen-III oxidase (EC 1.3.98.3, 1.3.99.22), encoded by k141_49_124.
- 3-Methyl-2-oxobutanoate + H2O + 5,10-Methylenetetrahydrofolate -> 2-Dehydropantoate + 5,6,7,8-Tetrahydrofolate in the cytosol. 3-methyl-2-oxobutanoate hydroxymethyltransferase (EC 2.1.2.11), no gene assigned.
- 2-Dehydropantoate + H+ + NADPH -> NADP+ + (R)-Pantoate in the cytosol. 2-dehydropantoate 2-reductase (EC 1.1.1.169), encoded by k141_50_10 or k141_50_9.
- Beta-Alanine + ATP + (R)-Pantoate -> AMP + H+ + (R)-Pantothenate + Diphosphate in the cytosol. Pantothenate synthase (EC 6.3.2.1), encoded by k141_6_22.
- ATP + (R)-Pantothenate -> D-4'-Phosphopantothenate + ADP + H+ in the cytosol. Pantothenate kinase (EC 2.7.1.33), encoded by k141_62_169.
- 4-Hydroxy-L-threonine + ATP -> ADP + H+ + O-Phospho-4-hydroxy-L-threonine in the cytosol. 4-Hydroxy-L-threonine kinase (EC 2.7.1), no gene assigned.
- H2O + O-Phospho-4-hydroxy-L-threonine -> 4-Hydroxy-L-threonine + Phosphate in the cytosol. 4-Hydroxy-L-threonine synthase (EC 4.2.3.1), encoded by k141_62_38.